Male whole body metabolic reconstruction, Harvetta. (Digital-Metabolic-Twin-Centre/gpuGEM): Transport, extracellular (part 39 of 94)
Organism: Homo sapiens
17797 reactions and 281 genes.

- Glycine [cytosol] + L-Serine [extracellular space] ⇌ Glycine [extracellular space] + L-Serine [cytosol]. L-Serine/Glycine Reversible Antiport, encoded by SLC7A10 and SLC3A2. MetaNetX MNXR104342.
- Glycine [cytosol] + L-Threonine [extracellular space] ⇌ Glycine [extracellular space] + L-Threonine [cytosol]. L-Threonine/Glycine Reversible Antiport, encoded by SLC7A10 and SLC3A2. MetaNetX MNXR104841.
- Glycine [extracellular space] + L-Methionine [cytosol] ⇌ Glycine [cytosol] + L-Methionine [extracellular space]. Amino Acid-Polyamine-Organocation (Apc) Tcdb:2.A.3.8.1, encoded by SLC7A5. MetaNetX MNXR105506.
- Glycine [extracellular space] + L-Tryptophan [cytosol] ⇌ Glycine [cytosol] + L-Tryptophan [extracellular space]. Amino Acid-Polyamine-Organocation (Apc) Tcdb:2.A.3.8.1, encoded by SLC7A5. MetaNetX MNXR105507.
- Glycine [extracellular space] + L-Phenylalanine [cytosol] ⇌ Glycine [cytosol] + L-Phenylalanine [extracellular space]. Amino Acid-Polyamine-Organocation (Apc) Tcdb:2.A.3.8.1, encoded by SLC7A5. MetaNetX MNXR105508.
- Glycine [extracellular space] + L-Tyrosine [cytosol] ⇌ Glycine [cytosol] + L-Tyrosine [extracellular space]. Amino Acid-Polyamine-Organocation (Apc) Tcdb:2.A.3.8.1, encoded by SLC7A5. MetaNetX MNXR105509.
- Glycine [extracellular space] + L-Leucine [cytosol] ⇌ Glycine [cytosol] + L-Leucine [extracellular space]. Amino Acid-Polyamine-Organocation (Apc) Tcdb:2.A.3.8.1, encoded by SLC7A5. MetaNetX MNXR105510.
- Glycine [extracellular space] + L-Valine [cytosol] ⇌ Glycine [cytosol] + L-Valine [extracellular space]. Amino Acid-Polyamine-Organocation (Apc) Tcdb:2.A.3.8.1, encoded by SLC7A5. MetaNetX MNXR105513.
- Sodium [extracellular space] + Glycine [cytosol] + L-Serine [extracellular space] → Sodium [cytosol] + Glycine [extracellular space] + L-Serine [cytosol]. Y+Lat2 Utilized Transport, encoded by SLC7A6. MetaNetX MNXR105649.
- Sodium [extracellular space] + Glycine [extracellular space] + L-Serine [cytosol] → Sodium [cytosol] + Glycine [cytosol] + L-Serine [extracellular space]. Y+Lat2 Utilized Transport, encoded by SLC7A6. MetaNetX MNXR105616.
- Sodium [extracellular space] + Glycine [cytosol] + L-Methionine [extracellular space] → Sodium [cytosol] + Glycine [extracellular space] + L-Methionine [cytosol]. Y+Lat2 Utilized Transport, encoded by SLC7A6. MetaNetX MNXR105659.
- Sodium [extracellular space] + Glycine [extracellular space] + L-Methionine [cytosol] → Sodium [cytosol] + Glycine [cytosol] + L-Methionine [extracellular space]. Y+Lat2 Utilized Transport, encoded by SLC7A6. MetaNetX MNXR105617.
- Sodium [extracellular space] + Glycine [cytosol] + L-Tryptophan [extracellular space] → Sodium [cytosol] + Glycine [extracellular space] + L-Tryptophan [cytosol]. Y+Lat2 Utilized Transport, encoded by SLC7A6. MetaNetX MNXR105674.
- Sodium [extracellular space] + Glycine [extracellular space] + L-Tryptophan [cytosol] → Sodium [cytosol] + Glycine [cytosol] + L-Tryptophan [extracellular space]. Y+Lat2 Utilized Transport, encoded by SLC7A6. MetaNetX MNXR105618.
- Sodium [extracellular space] + Glycine [cytosol] + L-Phenylalanine [extracellular space] → Sodium [cytosol] + Glycine [extracellular space] + L-Phenylalanine [cytosol]. Y+Lat2 Utilized Transport, encoded by SLC7A6. MetaNetX MNXR105689.
- Sodium [extracellular space] + Glycine [extracellular space] + L-Phenylalanine [cytosol] → Sodium [cytosol] + Glycine [cytosol] + L-Phenylalanine [extracellular space]. Y+Lat2 Utilized Transport, encoded by SLC7A6. MetaNetX MNXR105619.
- Sodium [extracellular space] + Glycine [cytosol] + L-Tyrosine [extracellular space] → Sodium [cytosol] + Glycine [extracellular space] + L-Tyrosine [cytosol]. Y+Lat2 Utilized Transport, encoded by SLC7A6. MetaNetX MNXR105704.
- Sodium [extracellular space] + Glycine [extracellular space] + L-Tyrosine [cytosol] → Sodium [cytosol] + Glycine [cytosol] + L-Tyrosine [extracellular space]. Y+Lat2 Utilized Transport, encoded by SLC7A6. MetaNetX MNXR105620.
- Sodium [extracellular space] + Glycine [cytosol] + L-Leucine [extracellular space] → Sodium [cytosol] + Glycine [extracellular space] + L-Leucine [cytosol]. Y+Lat2 Utilized Transport, encoded by SLC7A6. MetaNetX MNXR105729.
- Sodium [extracellular space] + Glycine [extracellular space] + L-Leucine [cytosol] → Sodium [cytosol] + Glycine [cytosol] + L-Leucine [extracellular space]. Y+Lat2 Utilized Transport, encoded by SLC7A6. MetaNetX MNXR105622.
- Sodium [extracellular space] + Glycine [cytosol] + L-Proline [extracellular space] → Sodium [cytosol] + Glycine [extracellular space] + L-Proline [cytosol]. Y+Lat2 Utilized Transport, encoded by SLC7A6. MetaNetX MNXR105744.
- Sodium [extracellular space] + Glycine [extracellular space] + L-Proline [cytosol] → Sodium [cytosol] + Glycine [cytosol] + L-Proline [extracellular space]. Y+Lat2 Utilized Transport, encoded by SLC7A6. MetaNetX MNXR105623.
- Sodium [extracellular space] + Glycine [cytosol] + L-Valine [extracellular space] → Sodium [cytosol] + Glycine [extracellular space] + L-Valine [cytosol]. Y+Lat2 Utilized Transport, encoded by SLC7A6. MetaNetX MNXR105769.
- Sodium [extracellular space] + Glycine [extracellular space] + L-Valine [cytosol] → Sodium [cytosol] + Glycine [cytosol] + L-Valine [extracellular space]. Y+Lat2 Utilized Transport, encoded by SLC7A6. MetaNetX MNXR105625.
- Sodium [extracellular space] + Glycine [cytosol] + L-Threonine [extracellular space] → Sodium [cytosol] + Glycine [extracellular space] + L-Threonine [cytosol]. Y+Lat2 Utilized Transport, encoded by SLC7A6. MetaNetX MNXR105784.
- Sodium [extracellular space] + Glycine [extracellular space] + L-Threonine [cytosol] → Sodium [cytosol] + Glycine [cytosol] + L-Threonine [extracellular space]. Y+Lat2 Utilized Transport, encoded by SLC7A6. MetaNetX MNXR105626.
- Sodium [extracellular space] + Glycine [cytosol] + L-Isoleucine [extracellular space] → Sodium [cytosol] + Glycine [extracellular space] + L-Isoleucine [cytosol]. Y+Lat2 Utilized Transport, encoded by SLC7A6. MetaNetX MNXR105809.
- Sodium [extracellular space] + Glycine [extracellular space] + L-Homoserine [cytosol] → Sodium [cytosol] + Glycine [cytosol] + L-Homoserine [extracellular space]. Y+Lat2 Utilized Transport, encoded by SLC7A6. MetaNetX MNXR105627.
- Hydrogen Ion [cytosol] + Sodium [extracellular space] + Glycine [extracellular space] ⇌ Hydrogen Ion [extracellular space] + Sodium [cytosol] + Glycine [cytosol]. Transport of Glycine with Symport of Sodium And Antiport of Proton by Snat5 Transporter, encoded by SLC38A5. MetaNetX MNXR100363.
- H2O + L-Prolinylglycine ⇌ Glycine + L-Proline in the cytosol. Hydrolysis of Glycylproline, encoded by PEPD.
- H2O + Glycylproline ⇌ Glycine + L-Proline in the cytosol. Hydrolysis of Prolylglycine (EC 3.4.13.18), encoded by PEPD. MetaNetX MNXR100360.
- H2O [cytosol] + ATP [cytosol] + Glycine [cytosol] → Hydrogen Ion [cytosol] + ADP [cytosol] + Phosphate [cytosol] + Glycine [extracellular space]. Secretion of Glycine via Secretory Vesicle (ATP Driven), encoded by SLC32A1.
- Sodium [extracellular space] + Glycine [extracellular space] + L-Isoleucine [cytosol] → Sodium [cytosol] + Glycine [cytosol] + L-Isoleucine [extracellular space]. Y+Lat2 Utilized Transport, encoded by SLC7A6. MetaNetX MNXR105628.
- Hydrogen Ion [extracellular space] + Glycine [extracellular space] ⇌ Hydrogen Ion [cytosol] + Glycine [cytosol]. Glycine Reversible Transport via Proton Symport, encoded by SLC36A2 or SLC36A1. MetaNetX MNXR100368.
- Hydrogen Ion [extracellular space] + D-Lactic acid [extracellular space] ⇌ Hydrogen Ion [cytosol] + D-Lactic acid [cytosol]. D-Lactate Transport via Proton Symport, encoded by SLC16A7 or SLC16A8 or SLC16A1 or SLC16A3. MetaNetX MNXR97838.
- 2 Hydrogen Ion [extracellular space] + D-Glucose [extracellular space] ⇌ 2 Hydrogen Ion [cytosol] + D-Glucose [cytosol]. Transport of D-Glucose via Proton Symport, encoded by SLC5A1. MetaNetX MNXR100239.
- D-Glucose [extracellular space] ⇌ D-Glucose [cytosol]. Glucose Transport (Uniport) (EC 3.2.1.50), encoded by SLC2A11 or SLC2A4 or SLC2A9 or SLC2A12 or SLC2A1 or SLC2A6 or SLC2A8 or SLC2A2 or SLC2A7 or SLC2A9 or SLC2A14 or SLC2A3 or SLC2A10.
- Sodium [extracellular space] + D-Glucose [extracellular space] ⇌ Sodium [cytosol] + D-Glucose [cytosol]. Glucose Transport via Sodium Symport, encoded by SLC5A11 or SLC5A3 or SLC5A2 or SLC5A10 or SLC5A12 or SLC5A9. MetaNetX MNXR100240.
- Hydrogen Ion [extracellular space] + myo-Inositol [extracellular space] ⇌ Hydrogen Ion [cytosol] + myo-Inositol [cytosol]. Transport of Inositol via Proton Symport (EC 2.6.1.42), encoded by SLC2A13. MetaNetX MNXR3112.
- Hydrogen Ion [cytosol] + 2 Sodium [extracellular space] + L-Serine [extracellular space] ⇌ Hydrogen Ion [extracellular space] + 2 Sodium [cytosol] + L-Serine [cytosol]. "Serine Transport (Na, H Coupled)", encoded by SLC38A5. MetaNetX MNXR104353.
- 2 Hydrogen Ion [extracellular space] + Cysteinylglycine [extracellular space] → 2 Hydrogen Ion [cytosol] + Cysteinylglycine [cytosol]. Cys-Gly Transport in via Proton Symport, encoded by SLC15A2.
- Hydrogen Ion [extracellular space] + Citric acid [extracellular space] ⇌ Hydrogen Ion [cytosol] + Citric acid [cytosol]. Active Transport, no gene assigned. MetaNetX MNXR1176.
- 4 Sodium [extracellular space] + Citric acid [extracellular space] ⇌ 4 Sodium [cytosol] + Citric acid [cytosol]. Citrate Transport via Sodium Symport, encoded by SLC13A5. MetaNetX MNXR96751.
- Hydrogen Ion [cytosol] + Sodium [extracellular space] + L-Histidine [extracellular space] ⇌ Hydrogen Ion [extracellular space] + Sodium [cytosol] + L-Histidine [cytosol]. Transport of L-Histidine with Symport of Sodium And Antiport of Proton by Snat5 Transporter, encoded by SLC38A5.
- Hydrogen Ion [extracellular space] + 3 Sodium [extracellular space] + Potassium [cytosol] + L-Glutamic acid [extracellular space] → Hydrogen Ion [cytosol] + 3 Sodium [cytosol] + L-Glutamic acid [cytosol] + Potassium [extracellular space]. "Glutamate Transport via Na, H Symport And K Antiport", encoded by SLC1A6 or SLC1A1 or SLC1A3 or SLC1A2 or SLC1A7. MetaNetX MNXR100302.
- H2O [cytosol] + ATP [cytosol] + L-Glutamic acid [cytosol] → Hydrogen Ion [cytosol] + ADP [cytosol] + Phosphate [cytosol] + L-Glutamic acid [extracellular space]. L-Glutamate Secretion via Secretory Vesicle (ATP Driven) (EC 3.6.3.21), encoded by SLC17A6 or SLC17A8 or SLC17A7. MetaNetX MNXR100297.
- Sodium [extracellular space] + L-Glutamic acid [extracellular space] + L-Proline [cytosol] → Sodium [cytosol] + L-Glutamic acid [cytosol] + L-Proline [extracellular space]. Glutamate Intake by System Asct-1 Transporter, encoded by SLC1A4. MetaNetX MNXR100286.
- L-Serine [extracellular space] + L-Proline [cytosol] ⇌ L-Serine [cytosol] + L-Proline [extracellular space]. Amino Acid-Polyamine-Organocation (Apc) Tcdb:2.A.3.8.1, encoded by SLC7A5. MetaNetX MNXR105545.
- L-Methionine [extracellular space] + L-Proline [cytosol] ⇌ L-Methionine [cytosol] + L-Proline [extracellular space]. Amino Acid-Polyamine-Organocation (Apc) Tcdb:2.A.3.8.1, encoded by SLC7A5. MetaNetX MNXR105555.
- L-Serine [extracellular space] + L-Methionine [cytosol] ⇌ L-Serine [cytosol] + L-Methionine [extracellular space]. Amino Acid-Polyamine-Organocation (Apc) Tcdb:2.A.3.8.1, encoded by SLC7A5. MetaNetX MNXR105539.
- L-Leucine [cytosol] + L-Methionine [extracellular space] → L-Methionine [cytosol] + L-Leucine [extracellular space]. Methionine/Leucine Exchange (Met In), encoded by SLC3A2 and SLC7A5. MetaNetX MNXR101477.
- Sodium [extracellular space] + L-Leucine [extracellular space] → Sodium [cytosol] + L-Leucine [cytosol]. Transport of L-Leucine via Sodium Symport, encoded by SLC38A1 or SLC7A3 or SLC3A2 or SLC7A2 or SLC7A1 or SLC6A14 or SLC38A4 or (SLC6A19 and CLTRN) or (SLC6A19 and ACE2). MetaNetX MNXR101056.
- L-Leucine [extracellular space] ⇌ L-Leucine [cytosol]. Transport of L-Leucine via Diffusion, encoded by SLC43A1 or SLC43A2. MetaNetX MNXR101057.
- L-Serine [extracellular space] + L-Leucine [cytosol] ⇌ L-Serine [cytosol] + L-Leucine [extracellular space]. Amino Acid-Polyamine-Organocation (Apc) Tcdb:2.A.3.8.1, encoded by SLC7A5. MetaNetX MNXR105544.
- L-Leucine [cytosol] + L-Tryptophan [extracellular space] ⇌ L-Leucine [extracellular space] + L-Tryptophan [cytosol]. Amino Acid-Polyamine-Organocation (Apc) Tcdb:2.A.3.8.1, encoded by SLC7A5. MetaNetX MNXR105564.
- L-Leucine [cytosol] + L-Phenylalanine [extracellular space] ⇌ L-Leucine [extracellular space] + L-Phenylalanine [cytosol]. Amino Acid-Polyamine-Organocation (Apc) Tcdb:2.A.3.8.1, encoded by SLC7A5.
- L-Leucine [cytosol] + L-Tyrosine [extracellular space] ⇌ L-Tyrosine [cytosol] + L-Leucine [extracellular space]. Amino Acid-Polyamine-Organocation (Apc) Tcdb:2.A.3.8.1, encoded by SLC7A5. MetaNetX MNXR105574.
- L-Leucine [extracellular space] + L-Proline [cytosol] ⇌ L-Leucine [cytosol] + L-Proline [extracellular space]. Amino Acid-Polyamine-Organocation (Apc) Tcdb:2.A.3.8.1, encoded by SLC7A5. MetaNetX MNXR105588.
- L-Leucine [extracellular space] + L-Valine [cytosol] ⇌ L-Leucine [cytosol] + L-Valine [extracellular space]. Amino Acid-Polyamine-Organocation (Apc) Tcdb:2.A.3.8.1, encoded by SLC7A5.
- L-Threonine [cytosol] + L-Leucine [extracellular space] ⇌ L-Threonine [extracellular space] + L-Leucine [cytosol]. Amino Acid-Polyamine-Organocation (Apc) Tcdb:2.A.3.8.1, encoded by SLC7A5. MetaNetX MNXR105590.
- Sodium [extracellular space] + L-Serine [extracellular space] + L-Leucine [cytosol] → Sodium [cytosol] + L-Serine [cytosol] + L-Leucine [extracellular space]. Y+Lat2 Utilized Transport, encoded by SLC7A6. MetaNetX MNXR105654.
- Sodium [extracellular space] + L-Serine [cytosol] + L-Leucine [extracellular space] → Sodium [cytosol] + L-Serine [extracellular space] + L-Leucine [cytosol]. Y+Lat2 Utilized Transport, encoded by SLC7A6. MetaNetX MNXR105732.
- Sodium [extracellular space] + L-Leucine [cytosol] + L-Methionine [extracellular space] → Sodium [cytosol] + L-Methionine [cytosol] + L-Leucine [extracellular space]. Y+Lat2 Utilized Transport, encoded by SLC7A6. MetaNetX MNXR105667.
- Sodium [extracellular space] + L-Methionine [cytosol] + L-Leucine [extracellular space] → Sodium [cytosol] + L-Leucine [cytosol] + L-Methionine [extracellular space]. Y+Lat2 Utilized Transport, encoded by SLC7A6. MetaNetX MNXR105733.
- Sodium [extracellular space] + L-Leucine [cytosol] + L-Tryptophan [extracellular space] → Sodium [cytosol] + L-Leucine [extracellular space] + L-Tryptophan [cytosol]. Y+Lat2 Utilized Transport, encoded by SLC7A6. MetaNetX MNXR105682.
- Sodium [extracellular space] + L-Leucine [extracellular space] + L-Tryptophan [cytosol] → Sodium [cytosol] + L-Leucine [cytosol] + L-Tryptophan [extracellular space]. Y+Lat2 Utilized Transport, encoded by SLC7A6. MetaNetX MNXR105734.
- Sodium [extracellular space] + L-Leucine [cytosol] + L-Phenylalanine [extracellular space] → Sodium [cytosol] + L-Leucine [extracellular space] + L-Phenylalanine [cytosol]. Y+Lat2 Utilized Transport, encoded by SLC7A6. MetaNetX MNXR105697.
- Sodium [extracellular space] + L-Leucine [extracellular space] + L-Phenylalanine [cytosol] → Sodium [cytosol] + L-Leucine [cytosol] + L-Phenylalanine [extracellular space]. Y+Lat2 Utilized Transport, encoded by SLC7A6. MetaNetX MNXR105735.
- Sodium [extracellular space] + L-Leucine [cytosol] + L-Tyrosine [extracellular space] → Sodium [cytosol] + L-Tyrosine [cytosol] + L-Leucine [extracellular space]. Y+Lat2 Utilized Transport, encoded by SLC7A6. MetaNetX MNXR105712.
- Sodium [extracellular space] + L-Tyrosine [cytosol] + L-Leucine [extracellular space] → Sodium [cytosol] + L-Leucine [cytosol] + L-Tyrosine [extracellular space]. Y+Lat2 Utilized Transport, encoded by SLC7A6. MetaNetX MNXR105736.
- Sodium [extracellular space] + L-Leucine [cytosol] + L-Proline [extracellular space] → Sodium [cytosol] + L-Leucine [extracellular space] + L-Proline [cytosol]. Y+Lat2 Utilized Transport, encoded by SLC7A6. MetaNetX MNXR105753.
- Sodium [extracellular space] + L-Leucine [extracellular space] + L-Proline [cytosol] → Sodium [cytosol] + L-Leucine [cytosol] + L-Proline [extracellular space]. Y+Lat2 Utilized Transport, encoded by SLC7A6. MetaNetX MNXR105738.
- Sodium [extracellular space] + L-Leucine [cytosol] + L-Valine [extracellular space] → Sodium [cytosol] + L-Leucine [extracellular space] + L-Valine [cytosol]. Y+Lat2 Utilized Transport, encoded by SLC7A6. MetaNetX MNXR105778.
- Sodium [extracellular space] + L-Leucine [extracellular space] + L-Valine [cytosol] → Sodium [cytosol] + L-Leucine [cytosol] + L-Valine [extracellular space]. Y+Lat2 Utilized Transport, encoded by SLC7A6. MetaNetX MNXR105740.
- Sodium [extracellular space] + L-Threonine [extracellular space] + L-Leucine [cytosol] → Sodium [cytosol] + L-Threonine [cytosol] + L-Leucine [extracellular space]. Y+Lat2 Utilized Transport, encoded by SLC7A6. MetaNetX MNXR105789.
- Sodium [extracellular space] + L-Threonine [cytosol] + L-Leucine [extracellular space] → Sodium [cytosol] + L-Threonine [extracellular space] + L-Leucine [cytosol]. Y+Lat2 Utilized Transport, encoded by SLC7A6. MetaNetX MNXR105741.
- Sodium [extracellular space] + L-Homoserine [extracellular space] + L-Leucine [cytosol] → Sodium [cytosol] + L-Homoserine [cytosol] + L-Leucine [extracellular space]. Y+Lat2 Utilized Transport, encoded by SLC7A6. MetaNetX MNXR105803.
- Sodium [extracellular space] + L-Serine [extracellular space] + L-Homoserine [cytosol] → Sodium [cytosol] + L-Serine [cytosol] + L-Homoserine [extracellular space]. Y+Lat2 Utilized Transport, encoded by SLC7A6. MetaNetX MNXR105657.
- Sodium [extracellular space] + L-Serine [cytosol] + L-Homoserine [extracellular space] → Sodium [cytosol] + L-Serine [extracellular space] + L-Homoserine [cytosol]. Y+Lat2 Utilized Transport, encoded by SLC7A6. MetaNetX MNXR105797.
- Sodium [extracellular space] + L-Homoserine [cytosol] + L-Methionine [extracellular space] → Sodium [cytosol] + L-Methionine [cytosol] + L-Homoserine [extracellular space]. Y+Lat2 Utilized Transport, encoded by SLC7A6. MetaNetX MNXR105672.
- Sodium [extracellular space] + L-Methionine [cytosol] + L-Homoserine [extracellular space] → Sodium [cytosol] + L-Homoserine [cytosol] + L-Methionine [extracellular space]. Y+Lat2 Utilized Transport, encoded by SLC7A6. MetaNetX MNXR105798.
- Sodium [extracellular space] + L-Homoserine [cytosol] + L-Tryptophan [extracellular space] → Sodium [cytosol] + L-Homoserine [extracellular space] + L-Tryptophan [cytosol]. Y+Lat2 Utilized Transport, encoded by SLC7A6. MetaNetX MNXR105687.
- Sodium [extracellular space] + L-Homoserine [extracellular space] + L-Tryptophan [cytosol] → Sodium [cytosol] + L-Homoserine [cytosol] + L-Tryptophan [extracellular space]. Y+Lat2 Utilized Transport, encoded by SLC7A6. MetaNetX MNXR105799.
- Sodium [extracellular space] + L-Homoserine [cytosol] + L-Phenylalanine [extracellular space] → Sodium [cytosol] + L-Homoserine [extracellular space] + L-Phenylalanine [cytosol]. Y+Lat2 Utilized Transport, encoded by SLC7A6. MetaNetX MNXR105702.
- Sodium [extracellular space] + L-Homoserine [extracellular space] + L-Phenylalanine [cytosol] → Sodium [cytosol] + L-Homoserine [cytosol] + L-Phenylalanine [extracellular space]. Y+Lat2 Utilized Transport, encoded by SLC7A6. MetaNetX MNXR105800.
- Sodium [extracellular space] + L-Homoserine [cytosol] + L-Tyrosine [extracellular space] → Sodium [cytosol] + L-Homoserine [extracellular space] + L-Tyrosine [cytosol]. Y+Lat2 Utilized Transport, encoded by SLC7A6. MetaNetX MNXR105717.
- Sodium [extracellular space] + L-Homoserine [extracellular space] + L-Tyrosine [cytosol] → Sodium [cytosol] + L-Homoserine [cytosol] + L-Tyrosine [extracellular space]. Y+Lat2 Utilized Transport, encoded by SLC7A6. MetaNetX MNXR105801.
- Sodium [extracellular space] + L-Homoserine [cytosol] + L-Leucine [extracellular space] → Sodium [cytosol] + L-Homoserine [extracellular space] + L-Leucine [cytosol]. Y+Lat2 Utilized Transport, encoded by SLC7A6. MetaNetX MNXR105742.
- Sodium [extracellular space] + L-Homoserine [extracellular space] + L-Proline [cytosol] → Sodium [cytosol] + L-Homoserine [cytosol] + L-Proline [extracellular space]. Y+Lat2 Utilized Transport, encoded by SLC7A6. MetaNetX MNXR105804.
- Sodium [extracellular space] + L-Homoserine [cytosol] + L-Proline [extracellular space] → Sodium [cytosol] + L-Homoserine [extracellular space] + L-Proline [cytosol]. Y+Lat2 Utilized Transport, encoded by SLC7A6. MetaNetX MNXR105757.
- Sodium [extracellular space] + L-Homoserine [extracellular space] + L-Valine [cytosol] → Sodium [cytosol] + L-Homoserine [cytosol] + L-Valine [extracellular space]. Y+Lat2 Utilized Transport, encoded by SLC7A6. MetaNetX MNXR105806.
- Sodium [extracellular space] + L-Homoserine [cytosol] + L-Valine [extracellular space] → Sodium [cytosol] + L-Homoserine [extracellular space] + L-Valine [cytosol]. Y+Lat2 Utilized Transport, encoded by SLC7A6. MetaNetX MNXR105782.
- Sodium [extracellular space] + L-Threonine [cytosol] + L-Homoserine [extracellular space] → Sodium [cytosol] + L-Threonine [extracellular space] + L-Homoserine [cytosol]. Y+Lat2 Utilized Transport, encoded by SLC7A6. MetaNetX MNXR105807.
- Sodium [extracellular space] + L-Threonine [extracellular space] + L-Homoserine [cytosol] → Sodium [cytosol] + L-Threonine [cytosol] + L-Homoserine [extracellular space]. Y+Lat2 Utilized Transport, encoded by SLC7A6. MetaNetX MNXR105792.
- Sodium [extracellular space] + L-Homoserine [extracellular space] + L-Isoleucine [cytosol] → Sodium [cytosol] + L-Homoserine [cytosol] + L-Isoleucine [extracellular space]. Y+Lat2 Utilized Transport, encoded by SLC7A6. MetaNetX MNXR105808.
- Sodium [extracellular space] + L-Homoserine [cytosol] + L-Isoleucine [extracellular space] → Sodium [cytosol] + L-Homoserine [extracellular space] + L-Isoleucine [cytosol]. Y+Lat2 Utilized Transport, encoded by SLC7A6. MetaNetX MNXR105823.
- Sodium [extracellular space] + L-Lysine [cytosol] + L-Homoserine [extracellular space] → Sodium [cytosol] + L-Lysine [extracellular space] + L-Homoserine [cytosol]. Y+Lat2 Utilized Transport, encoded by SLC7A6. MetaNetX MNXR105893.
- L-Homoserine [extracellular space] ⇌ L-Homoserine [cytosol]. Major Facilitator (Mfs) Tcdb:2.A.1.44.1, encoded by SLC43A1. MetaNetX MNXR100678.
- Sodium [extracellular space] + L-Lysine [extracellular space] → Sodium [cytosol] + L-Lysine [cytosol]. Transport of L-Lysine via Sodium Symport, encoded by SLC6A14 or SLC22A5. MetaNetX MNXR101268.
- L-Lysine [cytosol] + L-Arginine [extracellular space] → L-Lysine [extracellular space] + L-Arginine [cytosol]. Arginine/Lysine Exchanger (Arg In), encoded by SLC7A6 and SLC3A2. MetaNetX MNXR95944.
- L-Arginine [extracellular space] + L-Histidine [cytosol] ⇌ L-Arginine [cytosol] + L-Histidine [extracellular space]. Y+Lat2 Utilized Transport, encoded by SLC7A6. MetaNetX MNXR105610.
- L-Arginine [extracellular space] + Citrulline [cytosol] ⇌ L-Arginine [cytosol] + Citrulline [extracellular space]. Y+Lat2 Utilized Transport, encoded by SLC7A6. MetaNetX MNXR105611.
- Sodium [extracellular space] + Glycine [extracellular space] + L-Arginine [cytosol] → Sodium [cytosol] + Glycine [cytosol] + L-Arginine [extracellular space]. Y+Lat2 Utilized Transport, encoded by SLC7A6. MetaNetX MNXR105825.
- L-Arginine [extracellular space] ⇌ L-Arginine [cytosol]. L-Arginine Transport via Diffusion, encoded by SLC7A1 or SLC7A2 or SLC7A3.
- Sodium [extracellular space] + L-Alanine [extracellular space] + L-Arginine [cytosol] → Sodium [cytosol] + L-Alanine [cytosol] + L-Arginine [extracellular space]. Y+Lat2 Utilized Transport, encoded by SLC7A6. MetaNetX MNXR105830.
- Ornithine [cytosol] + L-Arginine [extracellular space] ⇌ L-Arginine [cytosol] + Ornithine [extracellular space]. Y+Lat2 Utilized Transport, encoded by SLC7A6. MetaNetX MNXR30738.
- Sodium [extracellular space] + L-Glutamine [extracellular space] + L-Arginine [cytosol] → Sodium [cytosol] + L-Glutamine [cytosol] + L-Arginine [extracellular space]. Y+Lat2 Utilized Transport, encoded by SLC7A6. MetaNetX MNXR105835.
- L-Arginine [extracellular space] + Putrescine [cytosol] → L-Arginine [cytosol] + Putrescine [extracellular space]. Putrescine Export via Putrescine/Arginine Exchanger, encoded by SLC3A2 and SLC7A7.
- Sodium [extracellular space] + L-Serine [extracellular space] + L-Arginine [cytosol] → Sodium [cytosol] + L-Serine [cytosol] + L-Arginine [extracellular space]. Y+Lat2 Utilized Transport, encoded by SLC7A6. MetaNetX MNXR105839.
- L-Arginine [extracellular space] + N1-Acetylspermidine [cytosol] → L-Arginine [cytosol] + N1-Acetylspermidine [extracellular space]. Transport by Y+Lat-2 into Extracellular Space, encoded by SLC7A6 and SLC3A2.
- Sodium [extracellular space] + L-Arginine [cytosol] + L-Methionine [extracellular space] → Sodium [cytosol] + L-Arginine [extracellular space] + L-Methionine [cytosol]. Y+Lat2 Utilized Transport, encoded by SLC7A6. MetaNetX MNXR105844.
- L-Tryptophan [cytosol] + L-Methionine [extracellular space] ⇌ L-Methionine [cytosol] + L-Tryptophan [extracellular space]. Amino Acid-Polyamine-Organocation (Apc) Tcdb:2.A.3.8.1, encoded by SLC7A5. MetaNetX MNXR105551.
- L-Methionine [extracellular space] + L-Phenylalanine [cytosol] ⇌ L-Methionine [cytosol] + L-Phenylalanine [extracellular space]. Amino Acid-Polyamine-Organocation (Apc) Tcdb:2.A.3.8.1, encoded by SLC7A5. MetaNetX MNXR105552.
- L-Tyrosine [cytosol] + L-Methionine [extracellular space] ⇌ L-Methionine [cytosol] + L-Tyrosine [extracellular space]. Amino Acid-Polyamine-Organocation (Apc) Tcdb:2.A.3.8.1, encoded by SLC7A5. MetaNetX MNXR105553.
- L-Methionine [extracellular space] + L-Valine [cytosol] ⇌ L-Methionine [cytosol] + L-Valine [extracellular space]. Amino Acid-Polyamine-Organocation (Apc) Tcdb:2.A.3.8.1, encoded by SLC7A5. MetaNetX MNXR105557.
- L-Threonine [cytosol] + L-Methionine [extracellular space] ⇌ L-Threonine [extracellular space] + L-Methionine [cytosol]. Amino Acid-Polyamine-Organocation (Apc) Tcdb:2.A.3.8.1, encoded by SLC7A5. MetaNetX MNXR105558.
- Sodium [extracellular space] + L-Serine [extracellular space] + L-Methionine [cytosol] → Sodium [cytosol] + L-Serine [cytosol] + L-Methionine [extracellular space]. Y+Lat2 Utilized Transport, encoded by SLC7A6. MetaNetX MNXR105650.
- Sodium [extracellular space] + L-Methionine [extracellular space] → Sodium [cytosol] + L-Methionine [cytosol]. L-Methionine Transport in via Sodium Symport, encoded by SLC38A1 or SLC6A14 or SLC38A2 or SLC22A5 or (SLC6A19 and CLTRN) or (SLC6A19 and ACE2). MetaNetX MNXR101492.
- Sodium [extracellular space] + L-Methionine [cytosol] + L-Tryptophan [extracellular space] → Sodium [cytosol] + L-Tryptophan [cytosol] + L-Methionine [extracellular space]. Y+Lat2 Utilized Transport, encoded by SLC7A6. MetaNetX MNXR105678.
- Sodium [extracellular space] + L-Serine [cytosol] + L-Methionine [extracellular space] → Sodium [cytosol] + L-Serine [extracellular space] + L-Methionine [cytosol]. Y+Lat2 Utilized Transport, encoded by SLC7A6. MetaNetX MNXR105662.
- Sodium [extracellular space] + L-Methionine [cytosol] + L-Phenylalanine [extracellular space] → Sodium [cytosol] + L-Methionine [extracellular space] + L-Phenylalanine [cytosol]. Y+Lat2 Utilized Transport, encoded by SLC7A6. MetaNetX MNXR105693.
- Sodium [extracellular space] + L-Tryptophan [cytosol] + L-Methionine [extracellular space] → Sodium [cytosol] + L-Methionine [cytosol] + L-Tryptophan [extracellular space]. Y+Lat2 Utilized Transport, encoded by SLC7A6. MetaNetX MNXR105663.
- Sodium [extracellular space] + L-Methionine [cytosol] + L-Tyrosine [extracellular space] → Sodium [cytosol] + L-Tyrosine [cytosol] + L-Methionine [extracellular space]. Y+Lat2 Utilized Transport, encoded by SLC7A6. MetaNetX MNXR105708.
- Sodium [extracellular space] + L-Methionine [extracellular space] + L-Phenylalanine [cytosol] → Sodium [cytosol] + L-Methionine [cytosol] + L-Phenylalanine [extracellular space]. Y+Lat2 Utilized Transport, encoded by SLC7A6. MetaNetX MNXR105664.
- Sodium [extracellular space] + L-Methionine [cytosol] + L-Proline [extracellular space] → Sodium [cytosol] + L-Methionine [extracellular space] + L-Proline [cytosol]. Y+Lat2 Utilized Transport, encoded by SLC7A6. MetaNetX MNXR105748.
- Sodium [extracellular space] + L-Tyrosine [cytosol] + L-Methionine [extracellular space] → Sodium [cytosol] + L-Methionine [cytosol] + L-Tyrosine [extracellular space]. Y+Lat2 Utilized Transport, encoded by SLC7A6. MetaNetX MNXR105665.
- Sodium [extracellular space] + L-Methionine [cytosol] + L-Valine [extracellular space] → Sodium [cytosol] + L-Methionine [extracellular space] + L-Valine [cytosol]. Y+Lat2 Utilized Transport, encoded by SLC7A6. MetaNetX MNXR105773.
- Sodium [extracellular space] + L-Methionine [extracellular space] + L-Proline [cytosol] → Sodium [cytosol] + L-Methionine [cytosol] + L-Proline [extracellular space]. Y+Lat2 Utilized Transport, encoded by SLC7A6. MetaNetX MNXR105668.
- Sodium [extracellular space] + L-Threonine [extracellular space] + L-Methionine [cytosol] → Sodium [cytosol] + L-Threonine [cytosol] + L-Methionine [extracellular space]. Y+Lat2 Utilized Transport, encoded by SLC7A6. MetaNetX MNXR105785.
- Sodium [extracellular space] + L-Methionine [extracellular space] + L-Valine [cytosol] → Sodium [cytosol] + L-Methionine [cytosol] + L-Valine [extracellular space]. Y+Lat2 Utilized Transport, encoded by SLC7A6. MetaNetX MNXR105670.
- Sodium [extracellular space] + L-Methionine [cytosol] + L-Isoleucine [extracellular space] → Sodium [cytosol] + L-Isoleucine [cytosol] + L-Methionine [extracellular space]. Y+Lat2 Utilized Transport, encoded by SLC7A6. MetaNetX MNXR105813.
- Sodium [extracellular space] + L-Alanine [extracellular space] + L-Isoleucine [cytosol] → Sodium [cytosol] + L-Alanine [cytosol] + L-Isoleucine [extracellular space]. Y+Lat2 Utilized Transport, encoded by SLC7A6. MetaNetX MNXR105638.
- Sodium [extracellular space] + L-Serine [cytosol] + L-Isoleucine [extracellular space] → Sodium [cytosol] + L-Serine [extracellular space] + L-Isoleucine [cytosol]. Y+Lat2 Utilized Transport, encoded by SLC7A6. MetaNetX MNXR105812.
- Sodium [extracellular space] + L-Serine [extracellular space] + L-Isoleucine [cytosol] → Sodium [cytosol] + L-Serine [cytosol] + L-Isoleucine [extracellular space]. Y+Lat2 Utilized Transport, encoded by SLC7A6. MetaNetX MNXR105658.
- Sodium [extracellular space] + L-Isoleucine [extracellular space] + L-Tryptophan [cytosol] → Sodium [cytosol] + L-Isoleucine [cytosol] + L-Tryptophan [extracellular space]. Y+Lat2 Utilized Transport, encoded by SLC7A6. MetaNetX MNXR105814.
- Sodium [extracellular space] + L-Isoleucine [cytosol] + L-Methionine [extracellular space] → Sodium [cytosol] + L-Methionine [cytosol] + L-Isoleucine [extracellular space]. Y+Lat2 Utilized Transport, encoded by SLC7A6. MetaNetX MNXR105673.
- Sodium [extracellular space] + L-Isoleucine [extracellular space] + L-Phenylalanine [cytosol] → Sodium [cytosol] + L-Isoleucine [cytosol] + L-Phenylalanine [extracellular space]. Y+Lat2 Utilized Transport, encoded by SLC7A6. MetaNetX MNXR105815.
- Sodium [extracellular space] + L-Isoleucine [cytosol] + L-Tryptophan [extracellular space] → Sodium [cytosol] + L-Isoleucine [extracellular space] + L-Tryptophan [cytosol]. Y+Lat2 Utilized Transport, encoded by SLC7A6. MetaNetX MNXR105688.
- Sodium [extracellular space] + L-Tyrosine [cytosol] + L-Isoleucine [extracellular space] → Sodium [cytosol] + L-Isoleucine [cytosol] + L-Tyrosine [extracellular space]. Y+Lat2 Utilized Transport, encoded by SLC7A6. MetaNetX MNXR105816.
- Sodium [extracellular space] + L-Isoleucine [cytosol] + L-Phenylalanine [extracellular space] → Sodium [cytosol] + L-Isoleucine [extracellular space] + L-Phenylalanine [cytosol]. Y+Lat2 Utilized Transport, encoded by SLC7A6. MetaNetX MNXR105703.
- Sodium [extracellular space] + L-Isoleucine [extracellular space] + L-Leucine [cytosol] → Sodium [cytosol] + L-Isoleucine [cytosol] + L-Leucine [extracellular space]. Y+Lat2 Utilized Transport, encoded by SLC7A6. MetaNetX MNXR105818.
- Sodium [extracellular space] + L-Isoleucine [cytosol] + L-Tyrosine [extracellular space] → Sodium [cytosol] + L-Tyrosine [cytosol] + L-Isoleucine [extracellular space]. Y+Lat2 Utilized Transport, encoded by SLC7A6. MetaNetX MNXR105718.
- Sodium [extracellular space] + L-Isoleucine [extracellular space] + L-Proline [cytosol] → Sodium [cytosol] + L-Isoleucine [cytosol] + L-Proline [extracellular space]. Y+Lat2 Utilized Transport, encoded by SLC7A6. MetaNetX MNXR105819.
- Sodium [extracellular space] + L-Isoleucine [cytosol] + L-Leucine [extracellular space] → Sodium [cytosol] + L-Isoleucine [extracellular space] + L-Leucine [cytosol]. Y+Lat2 Utilized Transport, encoded by SLC7A6. MetaNetX MNXR105743.
- Sodium [extracellular space] + L-Isoleucine [extracellular space] + L-Valine [cytosol] → Sodium [cytosol] + L-Isoleucine [cytosol] + L-Valine [extracellular space]. Y+Lat2 Utilized Transport, encoded by SLC7A6. MetaNetX MNXR105821.
- Sodium [extracellular space] + L-Isoleucine [cytosol] + L-Proline [extracellular space] → Sodium [cytosol] + L-Isoleucine [extracellular space] + L-Proline [cytosol]. Y+Lat2 Utilized Transport, encoded by SLC7A6. MetaNetX MNXR105758.
- Sodium [extracellular space] + L-Threonine [cytosol] + L-Isoleucine [extracellular space] → Sodium [cytosol] + L-Threonine [extracellular space] + L-Isoleucine [cytosol]. Y+Lat2 Utilized Transport, encoded by SLC7A6. MetaNetX MNXR105822.
- Sodium [extracellular space] + L-Isoleucine [cytosol] + L-Valine [extracellular space] → Sodium [cytosol] + L-Isoleucine [extracellular space] + L-Valine [cytosol]. Y+Lat2 Utilized Transport, encoded by SLC7A6. MetaNetX MNXR105783.
- Sodium [extracellular space] + L-Lysine [cytosol] + L-Isoleucine [extracellular space] → Sodium [cytosol] + L-Lysine [extracellular space] + L-Isoleucine [cytosol]. Y+Lat2 Utilized Transport, encoded by SLC7A6. MetaNetX MNXR105898.
- Sodium [extracellular space] + L-Threonine [extracellular space] + L-Isoleucine [cytosol] → Sodium [cytosol] + L-Threonine [cytosol] + L-Isoleucine [extracellular space]. Y+Lat2 Utilized Transport, encoded by SLC7A6. MetaNetX MNXR105793.
- Sodium [extracellular space] + L-Arginine [cytosol] + L-Isoleucine [extracellular space] → Sodium [cytosol] + L-Arginine [extracellular space] + L-Isoleucine [cytosol]. Y+Lat2 Utilized Transport, encoded by SLC7A6. MetaNetX MNXR105899.
- L-Isoleucine [extracellular space] ⇌ L-Isoleucine [cytosol]. Transport of L-Isoleucine via Diffusion, encoded by SLC43A1 or SLC43A2. MetaNetX MNXR100824.
- Sodium [extracellular space] + Ornithine [cytosol] + L-Isoleucine [extracellular space] → Sodium [cytosol] + L-Isoleucine [cytosol] + Ornithine [extracellular space]. Y+Lat2 Utilized Transport, encoded by SLC7A6. MetaNetX MNXR105900.
- Ornithine [extracellular space] → Ornithine [cytosol]. Ornithine Transport via Diffusion (Extracellular to Cytosol) (EC 1.8.1.4), encoded by SLC7A2 or SLC7A1 or SLC7A3.
- Ornithine [cytosol] + L-Lysine [extracellular space] ⇌ L-Lysine [cytosol] + Ornithine [extracellular space]. Y+Lat2 Utilized Transport, encoded by SLC7A6. MetaNetX MNXR105607.
- L-Lysine [extracellular space] + L-Histidine [cytosol] ⇌ L-Lysine [cytosol] + L-Histidine [extracellular space]. Y+Lat2 Utilized Transport, encoded by SLC7A6. MetaNetX MNXR105608.
- Sodium [extracellular space] + L-Histidine [extracellular space] → Sodium [cytosol] + L-Histidine [cytosol]. L-Histidine Transport in via Sodium Symport, encoded by SLC6A14 or SLC38A2. MetaNetX MNXR100646.
- L-Histidine [cytosol] + Ornithine [extracellular space] ⇌ Ornithine [cytosol] + L-Histidine [extracellular space]. Y+Lat2 Utilized Transport, encoded by SLC7A6. MetaNetX MNXR105612.
- Citrulline [cytosol] + L-Histidine [extracellular space] ⇌ L-Histidine [cytosol] + Citrulline [extracellular space]. Y+Lat2 Utilized Transport, encoded by SLC7A6. MetaNetX MNXR105613.
- Citrulline [cytosol] ⇌ Citrulline [extracellular space]. Amino Acid-Polyamine-Organocation (Apc) Tcdb:2.A.3.3.2, encoded by SLC7A2. MetaNetX MNXR96735.
- L-Lysine [extracellular space] + Citrulline [cytosol] ⇌ L-Lysine [cytosol] + Citrulline [extracellular space]. Y+Lat2 Utilized Transport, encoded by SLC7A6. MetaNetX MNXR105609.
- Sodium [extracellular space] + Glycine [extracellular space] + L-Lysine [cytosol] → Sodium [cytosol] + Glycine [cytosol] + L-Lysine [extracellular space]. Y+Lat2 Utilized Transport, encoded by SLC7A6. MetaNetX MNXR105824.
- L-Lysine [extracellular space] → L-Lysine [cytosol]. Transport of L-Lysine via Diffusion, encoded by SLC7A1 or SLC7A2 or SLC38A4 or SLC7A3.
- Sodium [extracellular space] + L-Alanine [extracellular space] + L-Lysine [cytosol] → Sodium [cytosol] + L-Alanine [cytosol] + L-Lysine [extracellular space]. Y+Lat2 Utilized Transport, encoded by SLC7A6. MetaNetX MNXR105829.
- Sodium [extracellular space] + L-Glutamine [extracellular space] + L-Lysine [cytosol] → Sodium [cytosol] + L-Glutamine [cytosol] + L-Lysine [extracellular space]. Y+Lat2 Utilized Transport, encoded by SLC7A6. MetaNetX MNXR105834.
- Sodium [extracellular space] + L-Lysine [cytosol] + L-Methionine [extracellular space] → Sodium [cytosol] + L-Lysine [extracellular space] + L-Methionine [cytosol]. Y+Lat2 Utilized Transport, encoded by SLC7A6. MetaNetX MNXR105843.
- L-Methionine [extracellular space] ⇌ L-Methionine [cytosol]. L-Methionine Transport via Diffusion (Extracellular to Cytosol), encoded by SLC43A1 or SLC43A2. MetaNetX MNXR101493.
- Sodium [extracellular space] + L-Lysine [cytosol] + L-Tryptophan [extracellular space] → Sodium [cytosol] + L-Lysine [extracellular space] + L-Tryptophan [cytosol]. Y+Lat2 Utilized Transport, encoded by SLC7A6. MetaNetX MNXR105848.
- L-Serine [extracellular space] + L-Tryptophan [cytosol] ⇌ L-Serine [cytosol] + L-Tryptophan [extracellular space]. Amino Acid-Polyamine-Organocation (Apc) Tcdb:2.A.3.8.1, encoded by SLC7A5. MetaNetX MNXR105540.